Pathway: Biosynthesis of unsaturated fatty acids - Bordetella bronchiseptica RB50
KEGG pathway bbr01040
Organism: Bordetella bronchiseptica RB50 (Prokaryotes > Bacteria > Betaproteobacteria > Bordetella)
The steps and any description are KEGG's general ones. This genome's genes are matched to them by orthology.
Class: Metabolism > Lipid metabolism

[Reactions]
- Palmitoyl-CoA => Hexadecanoic acid. Palmitoyl-CoA + H2O <=> CoA + Hexadecanoic acid (R01274, EC 3.1.2.2, 3.1.2.-). Catalysed by acyl-CoA thioesterase I: tesA (BB3006); acyl-CoA thioesterase: BB4179.
- Stearoyl-CoA => Oleoyl-CoA. Stearoyl-CoA + 2 Ferrocytochrome b5 + Oxygen + 2 H+ <=> Oleoyl-CoA + 2 Ferricytochrome b5 + 2 H2O (R02222, EC 1.14.19.1). Catalysed by stearoyl-CoA desaturase (Delta-9 desaturase): BB2177.
- Palmitoyl-CoA => Palmitoleoyl-CoA. Palmitoyl-CoA + 2 Ferrocytochrome b5 + Oxygen + 2 H+ <=> Palmitoleoyl-CoA + 2 Ferricytochrome b5 + 2 H2O (R12173, EC 1.14.19.1). Catalysed by stearoyl-CoA desaturase (Delta-9 desaturase): BB2177.
